A KEGG organism pathway
Organism: Patiriisocius sp. Uisw_017 (Prokaryotes > Bacteria > Bacteroidota > Patiriisocius)
The steps and any description are KEGG's general ones. This genome's genes are matched to them by orthology.
Only part of this genome's gene assignments is listed here.

[Reactions]
- L-Threonine => 2-Oxobutanoate. L-Threonine <=> 2-Oxobutanoate + Ammonia (R00996, EC 4.3.1.19). Catalysed by threonine dehydratase: ilvA (ABXT67_08920).

This pathway is Valine, leucine and isoleucine biosynthesis - Patiriisocius sp. Uisw_017.
KEGG pathway pati00290
Class: Metabolism > Amino acid metabolism
